Phenylpropanoid biosynthesis in Anaplasma phagocytophilum str. ApWI1
Subsystem of 1359155.3 (emmamglass/PATHGENN), a genome-scale metabolic model of Anaplasma phagocytophilum str. ApWI1. It holds 3 reactions and 2 genes.
The model file names no subsystems; reactions are grouped by the subsystem or pathway that their identifiers have in BiGG, VMH, KEGG or MetaCyc, so a group may be only a fragment of its pathway.
Gene identifiers with a prefix, such as sbf:JCM31447_01380, appear to be sequence matches in KEGG and can belong to other species.

reaction | equation | compartment | EC | gene rule | PMID
rxn33703_c: S-Adenosyl-L-Methionine:Caffeoyl-Coa 3-O-Methyltransferase | 5-Hydroxyferuloyl-CoA + S-Adenosyl-L-methionine ⇌ Sinapoyl-CoA + S-Adenosyl-homocysteine + H+ | cytosol | 2.1.1.104 | sbf:JCM31447_01380 | -
rxn02118_c: phenylacrylic acid decarboxylase | 4-Coumarate + H+ → 4-Vinylphenol + CO2 | cytosol | 4.1.1.- | aph:APH_0749 | -
rxn02415_c: rxn02415 | Caffeate + H+ → 3,4-Dihydroxystyrene + CO2 | cytosol | 4.1.1.- | aph:APH_0749 | -

Genes: sbf:JCM31447_01380, aph:APH_0749